cyanophycin metabolism in an organism or community that the file does not name
Subsystem of bin7.fa_assembly.RAST.mdl (vicru93/Community-scale-metabolic-modelling-in-AD), a genome-scale metabolic model of an organism or community that the file does not name. It holds 3 reactions and 1 gene.
The model file names no subsystems; reactions are grouped by the subsystem or pathway that their identifiers have in BiGG, VMH, KEGG or MetaCyc, so a group may be only a fragment of its pathway.

- ATP + L-Aspartate + [L-4-(L-arginin-2-N-yl)aspartate]3 => ADP + Phosphate + H+ + cyanophycin primer-L-aspartate in the cytosol. [c0] (EC 6.3.2.29), encoded by bin7.fa_assembly.RAST.CDS.470.
- ATP + L-Arginine + cyanophycin primer-L-aspartate <=> ADP + Phosphate + [L-4-(L-arginin-2-N-yl)aspartic acid]n in the cytosol. [c0] (EC 6.3.2.30), encoded by bin7.fa_assembly.RAST.CDS.470.
- ATP + L-Aspartate + [L-4-(L-arginin-2-N-yl)aspartic acid]n <=> ADP + Phosphate + Cyanophycin-aspartate in the cytosol. CphA (ambiguous) (EC 6.3.2.29), encoded by bin7.fa_assembly.RAST.CDS.470.